De Novo Triacylglycerol Biosynthesis TG(i-19:0/i-22:0/a-17:0) (SMP0110981, PW112024)

Organism: Bos taurus
Category: Metabolic

Description
A triglyceride (TG, triacylglycerol, TAG, or triacylglyceride) is an ester derived from glycerol and three fatty acids. Triglycerides are the main constituents of body fat in humans and other animals, as well as vegetable fat. They are also present in the blood to enable the bidirectional transference of adipose fat and blood glucose from the liver, and are a major component of human skin oils (Wikipedia). De novo biosynthesis of triglycerides is also known as the phosphatidic acid pathway, and it is mainly associated with the liver and adipose tissue. All membrane-localized enzymes are coloured dark green in the image. First, dihydroxyacetone phosphate (or glycerone phosphate) from glycolysis is used by the cytosolic enzyme glycerol-3-phosphate dehydrogenase [NAD(+)] to synthesize sn-glycerol 3-phosphate. Second, the mitochondrial outer membrane enzyme glycerol-3-phosphate acyltransferase esterifies an acyl-group to the sn-1 position of sn-glycerol 3-phosphate to form 1-acyl-sn-glycerol 3-phosphate (lysophosphatidic acid or LPA). The next three steps are localized to the endoplasmic reticulum membrane. The enzyme 1-acyl-sn-glycerol-3-phosphate acyltransferase converts LPA into phosphatidic acid (1,2-diacyl-sn-glycerol 3-phosphate) by esterifying an acyl-group to the sn-2 position of the glycerol backbone. Next, magnesium-dependent phosphatidate phosphatase catalyzes the conversion of phosphatidic acid into diacylglycerol. Last, the enzyme diacylglycerol O-acyltransferase synthesizes triacylglycerol from diacylglycerol and a fatty acyl-CoA.

Proteins
Glycerol-3-phosphate dehydrogenase [NAD(+)], cytoplasmic (GPD1, Q5EA88); Dihydroxyacetone phosphate acyltransferase (GNPAT, A4IF87); Lipin 1 (LPIN1, E1BPE8); Diacylglycerol O-acyltransferase 1 (DGAT1, Q8MK44); 1-acyl-sn-glycerol-3-phosphate acyltransferase alpha (AGPAT1, Q95JH2)

Metabolites
Anteisoheptadecanoyl-CoA; Coenzyme A; DG(i-19:0/i-22:0/0:0); Dihydroxyacetone phosphate; Glycerol 3-phosphate; Hydrogen Ion; Isodocosanoyl-CoA; Isononadecanoyl-CoA; LPA(i-19:0/0:0); NAD; NADH; PA(i-19:0/i-22:0); Phosphate; TG(i-19:0/i-22:0/a-17:0); Water

Reactions
1. NADH + Dihydroxyacetone phosphate + Hydrogen Ion => NAD + Glycerol 3-phosphate; catalysed by Glycerol-3-phosphate dehydrogenase [NAD(+)], cytoplasmic (GPD1)
2. Isononadecanoyl-CoA + Glycerol 3-phosphate => Coenzyme A + LPA(i-19:0/0:0); catalysed by Dihydroxyacetone phosphate acyltransferase (GNPAT)
3. Transport: LPA(i-19:0/0:0) [Mitochondrial Outer Membrane] => LPA(i-19:0/0:0) [Endoplasmic Reticulum Membrane]
4. LPA(i-19:0/0:0) + Isodocosanoyl-CoA => Coenzyme A + PA(i-19:0/i-22:0); catalysed by 1-acyl-sn-glycerol-3-phosphate acyltransferase alpha (AGPAT1)
5. Water + PA(i-19:0/i-22:0) => DG(i-19:0/i-22:0/0:0) + Phosphate; catalysed by Lipin 1 (LPIN1)
6. Anteisoheptadecanoyl-CoA + DG(i-19:0/i-22:0/0:0) => Coenzyme A + TG(i-19:0/i-22:0/a-17:0); catalysed by Diacylglycerol O-acyltransferase 1 (DGAT1)

Linked pathways
Glycolysis via Dihydroxyacetone phosphate